filtered-Reactions.tbl (DriesClose/Validation-PaRMMoSaHN): D-phenylglycine degradation
Organism: an organism or community that the file does not name
6 reactions and 3 genes.

reaction | equation | compartment | EC | gene rule | PMID
rxn00957_c0: 4-hydroxybenzaldehyde:NAD+ oxidoreductase | H2O + NAD + p-Hydroxybenzaldehyde <-> 2 H+ + NADH + 4-Hydroxybenzoate | cytosol | 1.2.1.28 | - | -
rxn01032_c0: Benzaldehyde:NAD+ oxidoreductase | H2O + NAD + Benzaldehyde <-> 2 H+ + NADH + Benzoate | cytosol | 1.2.1.28 | BPNJPA_01710 or BPNJPA_01715 or BPNJPA_14555 | -
rxn03601_c0: p-Methylbenzaldehyde:NADP+ oxidoreductase | H2O + NADP + p-Tolualdehyde <-> 2 H+ + NADPH + Toluate | cytosol | 1.2.1.7 | BPNJPA_01710 or BPNJPA_01715 or BPNJPA_14555 | -
rxn03934_c0: rxn03934 | H2O + NADP + o-Tolualdehyde <-> 2 H+ + NADPH + o-Toluate | cytosol | 1.2.1.7 | BPNJPA_01710 or BPNJPA_01715 or BPNJPA_14555 | -
rxn03935_c0: rxn03935 | H2O + NADP + m-Tolualdehyde <-> 2 H+ + NADPH + m-toluate | cytosol | 1.2.1.7 | BPNJPA_01710 or BPNJPA_01715 or BPNJPA_14555 | -
rxn07482_c0: 3-hydroxybenzaldehyde:NAD+ oxidoreductase | H2O + NAD + 3-Hydroxybenzaldehyde <-> 2 H+ + NADH + 3-Hydroxybenzoate | cytosol | 1.2.1.28 | - | -